A KEGG organism pathway
Organism: Streptomyces sp. JH002 (Prokaryotes > Bacteria > Actinomycetota > Streptomyces)
Projected from a reference pathway through KEGG orthologs, so not all of it need apply to this organism.

Genes:
  H7827_10870: protein-arginine deiminase domain-containing protein [K01481; EC 3.5.3.15]
  hutH (H7827_10265): (GenBank) histidine ammonia-lyase [K01745; EC 4.3.1.3]

This pathway is Cornified envelope formation - Streptomyces sp. JH002.
KEGG pathway strj04382
Class: Organismal Systems > Development and regeneration
